Valine, leucine and isoleucine degradation in Rhodospirillum rubrum F11
Subsystem of Path2Models BMID000000142546, a genome-scale metabolic model of Rhodospirillum rubrum F11. It holds 24 reactions and 34 genes.
The model assigns no subsystems; reactions are grouped by the KEGG pathway of their KEGG reaction, so a group may be only a fragment of its pathway. Arrows are two-way because the pipeline did not curate directions.

- CoA + acetoacetyl-CoA(4-) <=> 2 acetyl-CoA(4-) in the intracellular. Acetyl-CoA:acetyl-CoA C-acetyltransferase (EC 2.3.1.16, 2.3.1.9), encoded by F11_01385 or F11_07130 or F11_07590 or F11_10000 or F11_17360.
- acetoacetate + acetyl-CoA(4-) <=> (3S)-3-hydroxy-3-methylglutaryl-CoA(5-) in the intracellular. (S)-3-hydroxy-3-methylglutaryl-CoA acetoacetate-lyase (acetyl-CoA-forming) (EC 4.1.3.4), encoded by F11_09970.
- H2O + 3-methylglutaconyl-CoA <=> (3S)-3-hydroxy-3-methylglutaryl-CoA(5-) in the intracellular. (S)-3-Hydroxy-3-methylglutaryl-CoA hydro-lyase (trans-3-methylglutaconyl-CoA-forming) (EC 4.2.1.18), encoded by F11_09980.
- H(+) + ADP + phosphate + 3-methylglutaconyl-CoA <=> ATP + 3-methylbut-2-enoyl-CoA + bicarbonate in the intracellular. 3-Methylcrotonoyl-CoA:carbon-dioxide ligase (ADP-forming) (EC 6.4.1.4), encoded by F11_09975 or F11_09985.
- H(+) + (S)-methylmalonyl-CoA(5-) + ADP + phosphate <=> ATP + bicarbonate + propionyl-CoA(4-) in the intracellular. Propanoyl-CoA:carbon-dioxide ligase (ADP-forming) (EC 6.4.1.3), encoded by F11_00265 or F11_00270.
- CoA + NAD(+) + (S)-methylmalonate semialdehyde <=> NADH(2-) + CO(2) + propionyl-CoA(4-) in the intracellular. (S)-Methylmalonate semialdehyde:NAD+ oxidoreductase (CoA-propanoylating) (EC 1.2.1.27), encoded by F11_07955 or F11_10650.
- 2 H(+) + (S)-3-methyl-2-oxovalerate + Thiamine diphosphate <=> CO(2) + 2-Methyl-1-hydroxybutyl-TPP in the intracellular. R07603 (EC 1.2.4.4), encoded by F11_06290 or F11_09650.
- H(+) + [Dihydrolipoyllysine-residue (2-methylpropanoyl)transferase] S-(2-methylbutanoyl)dihydrolipoyllysine + Thiamine diphosphate <=> 2-Methyl-1-hydroxybutyl-TPP + Enzyme N6-(lipoyl)lysine in the intracellular. R07604 (EC 1.2.4.4), encoded by F11_06290 or F11_09650.
- H(+) + NADH(2-) + Enzyme N6-(lipoyl)lysine <=> dihydrolipoylprotein + NAD(+) in the intracellular. enzyme N6-(dihydrolipoyl)lysine:NAD+ oxidoreductase (EC 1.8.1.4), encoded by F11_06290 or F11_09650 or F11_06280 or F11_06285 or F11_13975 or F11_13980 or F11_09655 or F11_09660 or F11_09665.
- dihydrolipoylprotein + 2-methylbutanoyl-CoA <=> CoA + [Dihydrolipoyllysine-residue (2-methylpropanoyl)transferase] S-(2-methylbutanoyl)dihydrolipoyllysine in the intracellular. (S)-2-methylbutanoyl-CoA:enzyme N6-(dihydrolipoyl)lysine S-(2-methylbutanoyl)transferase (EC 2.3.1.168), encoded by F11_06290 or F11_09650.
- H2O + (3R)-beta-leucine zwitterion + NAD(+) <=> H(+) + NADH(2-) + NH4(+) + 3-oxo-4-methylpentanoate in the intracellular. (3R)-beta-leucine:NAD+ oxidoreductase(deaminating) (EC 1.4.1.9), encoded by F11_05355.
- H(+) + NADH(2-) + NH4(+) + 4-methyl-2-oxopentanoate <=> L-leucine zwitterion + H2O + NAD(+) in the intracellular. L-leucine:NAD+ oxidoreductase (deaminating) (EC 1.4.1.9), encoded by F11_05355 or F11_01515 or F11_02605 or F11_05830 or F11_11440.
- 4-methyl-2-oxopentanoate + L-glutamate <=> L-leucine zwitterion + 2-oxoglutarate in the intracellular. L-Leucine:2-oxoglutarate aminotransferase (EC 2.6.1.42, 2.6.1.6, 2.6.1.67), encoded by F11_01515 or F11_02605 or F11_05830 or F11_11440 or F11_05355.
- 3-methyl-2-oxobutanoate + L-glutamate <=> L-valine zwitterion + 2-oxoglutarate in the intracellular. L-Valine:2-oxoglutarate aminotransferase (EC 2.6.1.42, 2.6.1.6), encoded by F11_01515 or F11_02605 or F11_05830 or F11_11440 or F11_05355.
- 2-oxoglutarate + L-isoleucine zwitterion <=> (S)-3-methyl-2-oxovalerate + L-glutamate in the intracellular. L-Isoleucine:2-oxoglutarate aminotransferase (EC 2.6.1.42, 2.6.1.67), encoded by F11_01515 or F11_02605 or F11_05830 or F11_11440 or F11_05355.
- H2O + L-isoleucine zwitterion + dioxygen <=> NH4(+) + hydrogen peroxide + (S)-3-methyl-2-oxovalerate in the intracellular. L-Isoleucine:oxygen oxidoreductase (deaminating) (EC 1.4.3.2), encoded by F11_01515 or F11_02605 or F11_05830 or F11_11440.
- H(+) + NADH(2-) + NH4(+) + 3-methyl-2-oxobutanoate <=> L-valine zwitterion + H2O + NAD(+) in the intracellular. L-Valine:NAD+ oxidoreductase(deaminating) (EC 1.4.1.23, 1.4.1.9), encoded by F11_05355 or F11_01515 or F11_02605 or F11_05830 or F11_11440.
- H2O + 3-methylbut-2-enoyl-CoA <=> 3-hydroxyisovaleryl-CoA in the intracellular. 3-Hydroxyisopentyl-CoA hydro-lyase (EC 4.2.1.17), encoded by F11_09430 or F11_19440.
- H(+) + isovaleryl-CoA + FAD <=> H(+) + FADH2 + 3-methylbut-2-enoyl-CoA in the intracellular. 3-methylbutanoyl-CoA:(acceptor) 2,3-oxidoreductase (EC 1.3.8.4, 1.3.8.7, 1.3.99.10, 1.3.99.3), encoded by F11_10010.
- H2O + 2-methylbut-2-enoyl-CoA <=> (2S,3S)-3-hydroxy-2-methylbutanoyl-CoA(4-) in the intracellular. (2S,3S)-3-Hydroxy-2-methylbutanoyl-CoA hydro-liase (EC 4.2.1.17), encoded by F11_09430 or F11_19440.
- succinyl-CoA(5-) <=> (R)-methylmalonyl-CoA(5-) in the intracellular. (R)-Methylmalonyl-CoA CoA-carbonylmutase (EC 5.4.99.2), encoded by F11_12735 or F11_12740.
- (R)-methylmalonyl-CoA(5-) <=> (S)-methylmalonyl-CoA(5-) in the intracellular. Methylmalonyl-CoA epimerase (EC 5.1.99.1), encoded by F11_08115.
- H2O + methacrylyl-CoA <=> (S)-3-hydroxyisobutyryl-CoA in the intracellular. (S)-3-Hydroxyisobutyryl-CoA hydro-lyase (EC 4.2.1.17), encoded by F11_09430 or F11_19440.
- L-alanine zwitterion + (S)-methylmalonate semialdehyde <=> (S)-3-aminoisobutyric acid zwitterion + pyruvate in the intracellular. L-Alanine:3-oxopropanoate aminotransferase (EC 2.6.1.18), encoded by F11_07950.